Lactobacillus saniviri JCM 17471 = DSM 24301 (Tjmoutinho/Lactobacillus): Pantothenate and CoA biosynthesis
Organism: Lacticaseibacillus saniviri JCM 17471 = DSM 24301
10 reactions and 5 genes.
The model file names no subsystems; reactions are grouped by the subsystem or pathway that their identifiers have in BiGG, VMH, KEGG or MetaCyc, so a group may be only a fragment of its pathway.

1. ATP:pantothenate 4'-phosphotransferase, EC 2.7.1.33
   ATP + PAN <=> ADP + H+ + 4-phosphopantothenate  (cytosol)
   Genes: 1293598_._4_._peg_._522 or 1293598_._4_._peg_._522

2. (R)-4'-Phosphopantothenate:L-cysteine ligase, EC 6.3.2.5
   CTP + L-Cysteine + 4-phosphopantothenate => PPi + CMP + 2 H+ + (R)-4'-Phosphopantothenoyl-L-cysteine  (cytosol)
   Genes: 1293598_._4_._peg_._910

3. ATP:pantothenate 4'-phosphotransferase, EC 2.7.1.33
   ATP + N-Pantothenoylcysteine <=> ADP + H+ + (R)-4'-Phosphopantothenoyl-L-cysteine  (cytosol)
   Genes: 1293598_._4_._peg_._522

4. N-[(R)-4'-Phosphopantothenoyl]-L-cysteine carboxy-lyase, EC 4.1.1.36
   H+ + (R)-4'-Phosphopantothenoyl-L-cysteine => CO2 + Phosphopantetheine  (cytosol)
   Genes: 1293598_._4_._peg_._910 and 1293598_._4_._peg_._910

5. ATP:pantetheine-4'-phosphate adenylyltransferase, EC 2.7.7.3
   ATP + Phosphopantetheine <=> PPi + Dephospho-CoA  (cytosol)
   Genes: 1293598_._4_._peg_._1530

6. ATP:dephospho-CoA 3'-phosphotransferase, EC 2.7.1.24
   ATP + Dephospho-CoA => ADP + CoA + H+  (cytosol)
   Genes: 1293598_._4_._peg_._985

7. ATP:pantothenate 4'-phosphotransferase, EC 2.7.1.33, 2.7.1.34
   ATP + Pantetheine <=> ADP + H+ + Phosphopantetheine  (cytosol)
   Genes: 1293598_._4_._peg_._522

8. [Acyl-carrier-protein] 4'-pantetheine-phosphohydrolase, EC 3.1.4.14
   2 H+ + Phosphopantetheine + apo-ACP => H2O + ACP  (cytosol)

9. (R)-4'-Phosphopantothenate:L-cysteine ligase, EC 6.3.2.5, 6.3.2.51
   ATP + L-Cysteine + 4-phosphopantothenate => PPi + AMP + 2 H+ + (R)-4'-Phosphopantothenoyl-L-cysteine  (cytosol)
   Genes: 1293598_._4_._peg_._910

10. 5,10-Methylenetetrahydrofolate:3-methyl-2-oxobutanoate hydroxymethyltransferase, EC 2.1.2.11
   H2O + 3-Methyl-2-oxobutanoate + 5-10-Methylenetetrahydrofolate <=> Tetrahydrofolate + 2-Dehydropantoate  (cytosol)
   Genes: 1293598_._4_._peg_._1254

Genes: 1293598_._4_._peg_._910, 1293598_._4_._peg_._985, 1293598_._4_._peg_._1530, 1293598_._4_._peg_._522, 1293598_._4_._peg_._1254